A KEGG organism pathway
Organism: Pseudomonas sp. J380
Derived from the reference map by orthology, which does not show that the pathway is active here.
Only part of this genome's gene assignments is listed here.

Reactions
  Phosphoenolpyruvate <=> 3-Phosphonopyruvate (R00661, EC 5.4.2.9). Catalysed by phosphoenolpyruvate phosphomutase: aepX (FXO12_23185).

This pathway is Biosynthesis of various antibiotics - Pseudomonas sp. J380.
KEGG pathway pssj00998
Class: Metabolism > Biosynthesis of other secondary metabolites
